Drug metabolism in Escherichia coli DEC6E
Subsystem of AGORA2 Escherichia coli DEC6E, a genome-scale metabolic model of Escherichia coli DEC6E, version 2.01. It holds 184 reactions and 3 genes.

reaction | equation | compartment | EC | gene rule | PMID
1-hydroxy S-ibuprofen beta-glucuronidase | 1-hydroxy S-ibuprofen-glucuronide + H2O -> 1-hydroxy S-ibuprofen + D-glucuronate + H+ | cytosol | - | 868164.3.1951_56.peg | -
1-OH-midazolam-glucuronide beta-glucuronidase | 1-OH-midazolam-glucuronide + H2O -> 1-OH-midazolam + D-glucuronate | cytosol | - | 868164.3.1951_56.peg | -
2-hydroxy-atorvastatin-acyl-glucuronide beta-glucuronidase | 2-hydroxy-atorvastatin-acyl-glucuronide + H2O -> 2-hydroxy-atorvastatin-acid / ortho-hydroxy-atorvastatin acid + D-glucuronate + H+ | cytosol | - | 868164.3.1951_56.peg | -
2-hydroxy-atorvastatin-lactone-glucuronide beta-glucuronidase | 2-hydroxy-atorvastatin-lactone-glucuronide + H2O -> 2-hydroxy-atorvastatin-lactone / ortho-hydroxy-atorvastatin lactone + D-glucuronate | cytosol | - | 868164.3.1951_56.peg | -
2-hydroxy-S-ibuprofen beta-glucuronidase | 2-hydroxy S-ibuprofen-glucuronide + H2O -> 2-hydroxy-S-ibuprofen + D-glucuronate + H+ | cytosol | - | 868164.3.1951_56.peg | -
2-Hydroxy Carbamazepine Glucuronide beta-glucuronidase | 2-Hydroxy Carbamazepine Glucuronide + H2O -> 2-Hydroxycarbamazepine + D-glucuronate | cytosol | - | 868164.3.1951_56.peg | -
2-Hydroxymetronidazole Glucuronide beta-glucuronidase | 2-Hydroxymetronidazole Glucuronide + H2O -> 2-Hydroxymetronidazole + D-glucuronate | cytosol | - | 868164.3.1951_56.peg | -
3-hydroxy S-ibuprofen beta-glucuronidase | 3-hydroxy S-ibuprofen-glucuronide + H2O -> 3-hydroxy S-ibuprofen + D-glucuronate + H+ | cytosol | - | 868164.3.1951_56.peg | -
3-Hydroxy Carbamazepine Glucuronide beta-glucuronidase | 3-Hydroxy Carbamazepine Glucuronide + H2O -> 3-Hydroxycarbamazepine + D-glucuronate | cytosol | - | 868164.3.1951_56.peg | -
3-Hydroxydesloratadine Glucuronide beta-glucuronidase | 3-Hydroxydesloratadine Glucuronide + H2O -> 3-Hydroxydesloratadine + D-glucuronate | cytosol | - | 868164.3.1951_56.peg | -
3-Hydroxy N-Desethylamiodarone Glucuronide (3-Hydroxy_MDEA_Glc) (M15) beta-glucuronidase | 3-Hydroxy N-Desethylamiodarone Glucuronide (3-Hydroxy_MDEA_Glc) (M15) + H2O -> 3-Hydroxy N-Desethylamiodarone (3-Hydroxy_MDEA) (M8) + D-glucuronate | cytosol | - | 868164.3.1951_56.peg | -
3-Hydroxymorphinan O-Glucuronide beta-glucuronidase | 3-Hydroxymorphinan O-Glucuronide + H2O -> 3-Hydroxymorphinan + D-glucuronate | cytosol | - | 868164.3.1951_56.peg | -
4-Dehydroxytempol 1-O-Glucuronide beta-glucuronidase | 4-Dehydroxytempol 1-O-Glucuronide + H2O -> 4-Dehydroxytempol + D-glucuronate + H+ | cytosol | - | 868164.3.1951_56.peg | -
4-OH-midazolam-glucuronide beta-glucuronidase | 4-OH-midazolam-glucuronide + H2O -> 4-OH-midazolam + D-glucuronate | cytosol | - | 868164.3.1951_56.peg | -
4-Hydroxydiclofenac Glucuronide beta-glucuronidase | 4-Hydroxydiclofenac Glucuronide + H2O -> 4-Hydroxydiclofenac + D-glucuronate + H+ | cytosol | - | 868164.3.1951_56.peg | -
4-Hydroxybenzyl Ketoprofen Glucuronide beta-glucuronidase | 4-Hydroxybenzyl Ketoprofen Glucuronide + H2O -> 4-Hydroxybenzyl Ketoprofen + D-glucuronate + H+ | cytosol | - | 868164.3.1951_56.peg | -
4-Hydroxy Levamisole Glucuronide beta-glucuronidase | 4-Hydroxy Levamisole Glucuronide + H2O -> 4-Hydroxy Levamisole (M1) + D-glucuronate | cytosol | - | 868164.3.1951_56.peg | -
4-Hydroxymethamphetamine Glucuronide beta-glucuronidase | 4-Hydroxymethamphetamine Glucuronide + H2O -> 4-Hydroxymethamphetamine + D-glucuronate + H+ | cytosol | - | 868164.3.1951_56.peg | -
4-Hydroxypropranolol Glucuronide beta-glucuronidase | 4-Hydroxypropranolol Glucuronide + H2O -> 4-Hydroxypropanolol + D-glucuronate | cytosol | - | 868164.3.1951_56.peg | -
4-Hydroxy Triazolam Glucuronide beta-glucuronidase | 4-Hydroxy Triazolam Glucuronide + H2O -> 4-Hydroxytriazolam + D-glucuronate | cytosol | - | 868164.3.1951_56.peg | -
4-Hydroxyvoriconazole Glucuronide beta-glucuronidase | 4-Hydroxyvoriconazole Glucuronide + H2O -> 4-Hydroxyvoriconazole + D-glucuronate + H+ | cytosol | - | 868164.3.1951_56.peg | -
5-hydroxy-fluvastatin-glucuronide beta-glucuronidase | 5-hydroxy-fluvastatin-glucuronide + H2O -> 5-hydroxy-fluvastatin + D-glucuronate | cytosol | - | 868164.3.1951_56.peg | -
5-Hydroxy-Sulfapyridine-O-Glucuronide beta-glucuronidase | 5-Hydroxy-Sulfapyridine-O-Glucuronide + H2O -> 5-Hydroxy-Sulfapyridine + D-glucuronate + H+ | cytosol | - | 868164.3.1951_56.peg | -
6-beta-OH-gliclazide-glucuronide beta-glucuronidase | 6-beta-OH-gliclazide-glucuronide + H2O -> 6-beta-OH-gliclazide + D-glucuronate | cytosol | - | 868164.3.1951_56.peg | -
6-hydroxy-fluvastatin-glucuronide beta-glucuronidase | 6-hydroxy-fluvastatin-glucuronide + H2O -> 6-hydroxy-fluvastatin + D-glucuronate | cytosol | - | 868164.3.1951_56.peg | -
7-beta-OH-gliclazide beta-glucuronidase | 7-beta-OH-gliclazide-glucuronide + H2O -> 7-beta-OH-gliclazide + D-glucuronate | cytosol | - | 868164.3.1951_56.peg | -
7-hydroxy-Efavirenz Glucuronide beta-glucuronidase | 7-hydroxy-Efavirenz Glucuronide + H2O -> 7-hydroxy-Efavirenz + D-glucuronate + H+ | cytosol | - | 868164.3.1951_56.peg | -
8 14-Dihydroxyefavirenz Glucuronide beta-glucuronidase | 8,14-Dihydroxyefavirenz Glucuronide + H2O -> 8,14-Dihydroxyefavirenz + D-glucuronate + H+ | cytosol | - | 868164.3.1951_56.peg | -
8-hydroxy-Efavirenz Glucuronide beta-glucuronidase | 8-hydroxy-Efavirenz Glucuronide + H2O -> 8-hydroxy-Efavirenz + D-glucuronate + H+ | cytosol | - | 868164.3.1951_56.peg | -
5-aminosalicylic acid acetylation | 5-Aminosalicylic Acid (Mesalamine) + Acetyl-CoA -> N-Acetyl-5-Aminosalicylic Acid + CoA | cytosol | - | 868164.3.1605_48.peg | -
Acetaminophen glucuronide beta-glucuronidase | Acetaminophen glucuronide + H2O -> acetaminophen/ paracetamol + D-glucuronate | cytosol | - | 868164.3.1951_56.peg | -
Acetaminophen Glucuronide beta-glucuronidase | Acetaminophen Glucuronide + H2O -> acetaminophen/ paracetamol + D-glucuronate | cytosol | - | 868164.3.1951_56.peg | -
Acetyl 4-Aminobenzoylglycine Glucuronide beta-glucuronidase | Acetyl 4-Aminobenzoylglycine Glucuronide + H2O -> Acetyl 4-Aminobenzoylglycine + D-glucuronate | cytosol | - | 868164.3.1951_56.peg | -
Glycerone Phosphate Phosphohydrolase (Fostamatinib), periplasmatic | O2 [periplasm] + R788 (Fostamatinib) [periplasm] -> CO2 [periplasm] + H+ [cytosol] + phosphate [cytosol] + R406 [periplasm] | several | - | - | -
4-Hydroxyalprazolam Glucuronide beta-glucuronidase | 4-Hydroxyalprazolam Glucuronide + H2O -> 4-Hydroxyalprazolam + D-glucuronate | cytosol | - | 868164.3.1951_56.peg | -
Alpha-Hydroxyalprazolam Glucuronide beta-glucuronidase | Alpha-Hydroxyalprazolam Glucuronide + H2O -> Alpha-Hydroxyalprazolam + D-glucuronate | cytosol | - | 868164.3.1951_56.peg | -
Desmethylalfentanil Glucuronide (AM14 Glucuronide) beta-glucuronidase | Desmethylalfentanil Glucuronide (AM14 Glucuronide) + H2O -> Desmethylalfentanil (AM14) + D-glucuronate + H+ | cytosol | - | 868164.3.1951_56.peg | -
AM1c-glucuronide (cyclosporine) beta-glucuronidase | AM1c-glucuronide (cyclosporine) + H2O -> AM1c (cyclosporine) + D-glucuronate | cytosol | - | 868164.3.1951_56.peg | -
N-(4-Hydroxyphenyl)Propanamide Glucuronide (AM5 Glucuronide) beta-glucuronidase | N-(4-Hydroxyphenyl)Propanamide Glucuronide (AM5 Glucuronide) + H2O -> N-(4-Hydroxyphenyl)Propanamide (AM5) + D-glucuronate + H+ | cytosol | - | 868164.3.1951_56.peg | -
Desmethylnoralfentanil Glucuronide (AM6 Glucuronide) beta-glucuronidase | Desmethylnoralfentanil Glucuronide (AM6 Glucuronide) + H2O -> Desmethylnoralfentanil (AM6) + D-glucuronate + H+ | cytosol | - | 868164.3.1951_56.peg | -
Carboxylamiodarone Glucuronide (M19) beta-glucuronidase | Carboxylamiodarone Glucuronide (M19) + H2O -> Carboxylamiodarone (M12) + D-glucuronate + H+ | cytosol | - | 868164.3.1951_56.peg | -
Amiodarone Glucuronide (M16) beta-glucuronidase | Amiodarone Glucuronide (M16) + H2O -> Amiodarone + D-glucuronate + H+ | cytosol | - | 868164.3.1951_56.peg | -
Amantadine M6 Glucuronide beta-glucuronidase | Amantadine M6 Glucuronide + H2O -> Oxidation Product Of M3 M6 + D-glucuronate | cytosol | - | 868164.3.1951_56.peg | -
4-Aminobenzoylglycine Glucuronide beta-glucuronidase | 4-Aminobenzoylglycine Glucuronide + H2O -> 4-Aminobenzoylglycine + D-glucuronate | cytosol | - | 868164.3.1951_56.peg | -
atorvastatin-acyl-glucuronide / G2 beta-glucuronidase | atorvastatin-acyl-glucuronide / G2 -> atorvastatin-lactone + D-glucuronate | cytosol | - | 868164.3.1951_56.peg | -
atorvastatin-ether-glucuronide -G1 beta-glucuronidase | atorvastatin-ether-glucuronide -G1 + 2 H2O -> atorvastatin-acid + 2 D-glucuronate | cytosol | - | 868164.3.1951_56.peg | -
atorvastatin-lactone-ether-glucuronide / G3 beta-glucuronidase | atorvastatin-lactone-ether-glucuronide / G3 + H2O -> atorvastatin-lactone + D-glucuronate | cytosol | - | 868164.3.1951_56.peg | -
Bis-(P-Hydroxy-Phenyl)-Pyridyl-2-Methane Glucuronide beta-glucuronidase | Bis-(P-Hydroxy-Phenyl)-Pyridyl-2-Methane Glucuronide + H2O -> (Bis-(P-Hydroxyphenyl)-Pyridyl-2-Methane + D-glucuronate + H+ | cytosol | - | 868164.3.1951_56.peg | -
BILR M10 beta-glucuronidase | BILR M10 + H2O -> BILR 355 + D-glucuronate + H+ | cytosol | - | 868164.3.1951_56.peg | -
BILR M12 beta-glucuronidase | BILR M12 + H2O -> BILR M7 + D-glucuronate + H+ | cytosol | - | 868164.3.1951_56.peg | -
BILR M15 beta-glucuronidase | BILR M15 + H2O -> BILR M14 + D-glucuronate + H+ | cytosol | - | 868164.3.1951_56.peg | -
BILR M16 beta-glucuronidase | BILR M16 + H2O -> BILR 355 + D-glucuronate + H+ | cytosol | - | 868164.3.1951_56.peg | -
Bosentan Glucuronide beta-glucuronidase | Bosentan Glucuronide + H2O -> Bosentan + D-glucuronate + H+ | cytosol | - | 868164.3.1951_56.peg | -
Benzoic Acid Glucuronide beta-glucuronidase | Benzoic Acid Glucuronide + H2O -> benzoate + D-glucuronate + H+ | cytosol | - | 868164.3.1951_56.peg | -
Chloramphenicol Microbiota nitroreduction, periplasmatic | Chloramphenicol [periplasm] + H+ [cytosol] + NADPH [cytosol] <-> H2O [cytosol] + NADP+ [cytosol] + Nitrosochloramphenicol [periplasm] | several | - | - | -
S-carboxy ibuprofen beta-glucuronidase | S-carboxy ibuprofen glucuronide + H2O -> S-carboxy ibuprofen + D-glucuronate + H+ | cytosol | - | 868164.3.1951_56.peg | -
Carbamazepine Glucuronide beta-glucuronidase | Carbamazepine Glucuronide + H2O -> Carbamazepine + D-glucuronate | cytosol | - | 868164.3.1951_56.peg | -
Cytochrome Cbb3 oxidase (Ubiquinol), periplasmatic | 4 H+ [cytosol] + 0.5 O2 [cytosol] + Ubiquinol-8 [cytosol] -> H2O [cytosol] + 4 H+ [periplasm] + Ubiquinone-8 [cytosol] | several | - | - | -
CD6168 Glucuronide beta-glucuronidase | CD6168 Glucuronide + H2O -> CD6168 + D-glucuronate + 2 H+ | cytosol | - | 868164.3.1951_56.peg | -
Chloramphenicol 3-Glucuronide beta-glucuronidase | Chloramphenicol 3-Glucuronide + H2O -> Chloramphenicol + D-glucuronate | cytosol | - | 868164.3.1951_56.peg | -
Carboxycelecoxib Glucuronide beta-glucuronidase | Carboxycelecoxib Glucuronide + H2O -> Carboxycelecoxib + D-glucuronate + H+ | cytosol | - | 868164.3.1951_56.peg | -
Celecoxib Glucuronide beta-glucuronidase | Celecoxib Glucuronide + H2O -> Celecoxib + D-glucuronate | cytosol | - | 868164.3.1951_56.peg | -
Clopidogrel Acyl-Beta-D-Glucuronide beta-glucuronidase | Clopidogrel Acyl-Beta-D-Glucuronide + H2O -> Clopidogrel Carboxylic Acid + D-glucuronate | cytosol | - | 868164.3.1951_56.peg | -
cerivastatin-M1-glucuronide beta-glucuronidase | cerivastatin-M1-glucuronide + H2O -> cerivastatin-M1 + D-glucuronate | cytosol | - | 868164.3.1951_56.peg | -
cerivastatin-M23-glucuronide beta-glucuronidase | cerivastatin-M23-glucuronide + H2O -> cerivastatin-M23 + D-glucuronate | cytosol | - | 868164.3.1951_56.peg | -
Clonazepam Microbiota nitroreduction, periplasmatic | Clonazepam [periplasm] + 3 H+ [cytosol] + 3 NADPH [cytosol] <-> 7-Aminoclonazepam [periplasm] + 2 H2O [cytosol] + 3 NADP+ [cytosol] | several | - | - | -
Deaminated Amiodarone Glucuronide (M14) beta-glucuronidase | Deaminated Amiodarone Glucuronide (M14) + H2O -> Deaminated Amiodarone (M5) + D-glucuronate | cytosol | - | 868164.3.1951_56.peg | -
Diclofenac Acyl Glucuronide beta-glucuronidase | Diclofenac Acyl Glucuronide + H2O -> Diclofenac + D-glucuronate + H+ | cytosol | - | 868164.3.1951_56.peg | -
Di-N-Desethylamiodarone Glucuronide Conjugate (DDEA_Glc) beta-glucuronidase | Di-N-Desethylamiodarone Glucuronide Conjugate (DDEA_Glc) + H2O -> Di-N-Desethylamiodarone (DDEA) + D-glucuronate | cytosol | - | 868164.3.1951_56.peg | -
Desmethylastemozole Glucuronide beta-glucuronidase | Desmethylastemozole Glucuronide + H2O -> Desmethylastemizole + D-glucuronate | cytosol | - | 868164.3.1951_56.peg | -
Digoxin 16-Glucuronide beta-glucuronidase | Digoxin 16-Glucuronide + H2O -> Digoxin + D-glucuronate + H+ | cytosol | - | 868164.3.1951_56.peg | -
Deleobuvir Glucuronide beta-glucuronidase | Deleobuvir Glucuronide + H2O -> Deleobuvir + D-glucuronate + 2 H+ | cytosol | - | 868164.3.1951_56.peg | -
Donepezil Metabolite M11 beta-glucuronidase | Donepezil Metabolite M11 + H2O -> 6-O-Desmethyldonepezil + D-glucuronate | cytosol | - | 868164.3.1951_56.peg | -
Donepezil Metabolite M12 beta-glucuronidase | Donepezil Metabolite M12 + H2O -> 5-O-Desmethyl Donepezil + D-glucuronate | cytosol | - | 868164.3.1951_56.peg | -
Donepezil Metabolite M13 beta-glucuronidase | Donepezil Metabolite M13 + H2O -> Donepezil Metabolite M9 + D-glucuronate | cytosol | - | 868164.3.1951_56.peg | -
Donepezil Metabolite M14 beta-glucuronidase | Donepezil Metabolite M14 + H2O -> Donepezil Metabolite M9 + D-glucuronate | cytosol | - | 868164.3.1951_56.peg | -
Etravarine Dihydroxylated Glucuronide beta-glucuronidase | Etravarine Dihydroxylated Glucuronide + H2O -> Etravarine Dihydroxylated (M4, M5, M6) + D-glucuronate + H+ | cytosol | - | 868164.3.1951_56.peg | -
Dihydroxyvoriconazole Glucuronide beta-glucuronidase | Dihydroxyvoriconazole Glucuronide + H2O -> Dihydroxyvoriconazole + D-glucuronate + H+ | cytosol | - | 868164.3.1951_56.peg | -
Dextrorphan O-Glucuronide beta-glucuronidase | Dextrorphan O-Glucuronide + H2O -> Dextrorphan + D-glucuronate + H+ | cytosol | - | 868164.3.1951_56.peg | -
Efavirenz Glucuronide beta-glucuronidase | Efavirenz Glucuronide + H2O -> Efavirenz + D-glucuronate + H+ | cytosol | - | 868164.3.1951_56.peg | -
Eltrombopag Glucuronide (M2) beta-glucuronidase | Eltrombopag Glucuronide (M2) + H2O -> Eltrombopag + D-glucuronate + H+ | cytosol | - | 868164.3.1951_56.peg | -
Eltrombopag M4 (Glucuronide Conjugate) beta-glucuronidase | Eltrombopag M4 (Glucuronide Conjugate) + H2O -> D-glucuronate + H+ + Sb_Y (Intermediate Of M4) | cytosol | - | 868164.3.1951_56.peg | -
Estradiol-17-glucuronide beta-glucuronidase | 17beta-estradiol 3-glucosiduronic acid + H2O -> Estradiol c + D-glucuronate + H+ | cytosol | - | 868164.3.1951_56.peg | -
Estriol-16-glucuronide beta-glucuronidase | 16-Glucuronide-estriol + H2O -> Estriol c + D-glucuronate + H+ | cytosol | - | 868164.3.1951_56.peg | -
Estrone-3-glucuronide beta-glucuronidase | estrone 3-glucosiduronic acid + H2O -> Estrone cytosol + D-glucuronate + H+ | cytosol | - | 868164.3.1951_56.peg | -
Ezetimibe Glucuronide beta-glucuronidase | Ezetimibe Glucuronide + H2O -> Ezetimibe + D-glucuronate | cytosol | - | 868164.3.1951_56.peg | -
Cytosine Deaminase (5-Fluorocytosine) | 5-Fluorocytosine + H2O + H+ -> 5-Fluorouracil + Ammonium | cytosol | - | 868164.3.297.peg | -
Cytosine Deaminase (5-Fluorocytosine), periplasmatic | 5-Fluorocytosine + H2O + H+ -> 5-Fluorouracil + Ammonium | periplasm | - | - | -
fluvstatin-glucuronide beta-glucuronidase | fluvstatin-glucuronide + H2O -> fluvastatin + D-glucuronate | cytosol | - | 868164.3.1951_56.peg | -
des-isopropyl-dihydro-fluvastatin-tetranor-glucuronide beta-glucuronidase | des-isopropyl-dihydro-fluvastatin-tetranor-glucuronide + H2O -> des-isopropyl-dihydro-fluvastatin-tetranor + D-glucuronate | cytosol | - | 868164.3.1951_56.peg | -
Galantamine Glucuronide beta-glucuronidase | Galantamine Glucuronide + H2O -> D-glucuronate + Galantamine | cytosol | - | 868164.3.1951_56.peg | -
Gemfibrozil 1-O-Beta-Glucuronide beta-glucuronidase | Gemfibrozil 1-O-Beta-Glucuronide + H2O -> D-glucuronate + Gemfibrozil + H+ | cytosol | - | 868164.3.1951_56.peg | -
M3 Glucuronide beta-glucuronidase | M3 Glucuronide + H2O -> D-glucuronate + Gemfibrozil M3 (Benzoic Acid Metabolite) + H+ | cytosol | - | 868164.3.1951_56.peg | -
M2 Glucuronide beta-glucuronidase | M2 Glucuronide + H2O -> D-glucuronate + Gemfibrozil M2 (Benzyl Alcohol Metabolite) + H+ | cytosol | - | 868164.3.1951_56.peg | -
M1 Glucuronide beta-glucuronidase | M1 Glucuronide + H2O -> D-glucuronate + Gemfibrozil M1 (4-Ring Hydroxylated Metabolite) + H+ | cytosol | - | 868164.3.1951_56.peg | -
glucuronide-thiomethyl-acetaminophen conjugate beta-glucuronidase | glucuronide-thiomethyl-acetaminophen conjugate + H2O -> D-glucuronate + thiomethyl-conjugate-acetaminophen | cytosol | - | 868164.3.1951_56.peg | -
H+/K+ Gastric/Non-Gastric P-ATPase And ABC ATPase, periplasmatic | ATP [cytosol] + H2O [cytosol] + potassium [periplasm] -> ADP [cytosol] + H+ [periplasm] + potassium [cytosol] + phosphate [cytosol] | several | 3.6.3.10, 3.6.3.12 | - | -
Hesperetin 3 7-Diglucuronide beta-glucuronidase | H2O + Hesperetin 3,7-Diglucuronide -> D-glucuronate + Hesperetin 7-O-Glucuronide (Aglycone Of Hesperidin) | cytosol | - | 868164.3.1951_56.peg | -
Hesperetin 7-O-Glucuronide (Aglycone Of Hesperidin) beta-glucuronidase | H2O + Hesperetin 7-O-Glucuronide (Aglycone Of Hesperidin) -> D-glucuronate + Hesperetin | cytosol | - | 868164.3.1951_56.peg | -
Hesperetin 3 7-Diglucuronide beta-glucuronidase | H2O + Hesperetin 3,7-Diglucuronide -> D-glucuronate + Hesperetin 3-O-Glucuronide (Aglycone Of Hesperidin) | cytosol | - | 868164.3.1951_56.peg | -
Hesperetin 3-O-Glucuronide (Aglycone Of Hesperidin) beta-glucuronidase | H2O + Hesperetin 3-O-Glucuronide (Aglycone Of Hesperidin) -> D-glucuronate + Hesperetin | cytosol | - | 868164.3.1951_56.peg | -
Hesperetin 3-O-Glucuronide 7-Sulfate beta-glucuronidase | H2O + Hesperetin 3-O-Glucuronide 7-Sulfate -> D-glucuronate + H+ + Hesperetin 7-O-Sulfate | cytosol | - | 868164.3.1951_56.peg | -
Hesperetin 7-O-Glucuronide 3-Sulfate beta-glucuronidase | H2O + Hesperetin 7-O-Glucuronide 3-Sulfate -> D-glucuronate + H+ + Hesperetin 3-O-Sulfate | cytosol | - | 868164.3.1951_56.peg | -
ibuprofen acyl glucuronide beta-glucuronidase | H2O + ibuprofen acyl glucuronide -> D-glucuronate + H+ + ibuprofen-S | cytosol | - | 868164.3.1951_56.peg | -
Indomethacin Glucuronide beta-glucuronidase | H2O + Indomethacin Glucuronide -> D-glucuronate + H+ + Indomethacin | cytosol | - | 868164.3.1951_56.peg | -
Indanyl Glucuronide M1 beta-glucuronidase | H2O + Indanyl Glucuronide M1 -> D-glucuronate + H+ + Indinavir | cytosol | - | 868164.3.1951_56.peg | -
5-aminosalicylic acid acetylation | Acetyl-CoA + Isoniazid <-> N-Acetylisoniazid + CoA | cytosol | - | 868164.3.1605_48.peg | -
Isosorbide 5-Mononitrate 2-Beta-D-Glucuronide beta-glucuronidase | H2O + Isosorbide 5-Mononitrate 2-Beta-D-Glucuronide -> D-glucuronate + Isosorbide 5-Mononitrate | cytosol | - | 868164.3.1951_56.peg | -
Ketoprofen Glucuronide beta-glucuronidase | H2O + Ketoprofen Glucuronide -> D-glucuronate + H+ + Ketoprofen (2-(3-Benzoylphenyl)Propionic Acid) | cytosol | - | 868164.3.1951_56.peg | -
Losartan-N1-glucuronide beta-glucuronidase | H2O + Losartan-N1-glucuronide -> D-glucuronate + H+ + Losartan | cytosol | - | 868164.3.1951_56.peg | -
Losartan-M4 (glucuronide derivative) beta-glucuronidase | H2O + Losartan-M4 (glucuronide derivative) -> D-glucuronate + H+ + Losartan-E3174/ losartan-M6 | cytosol | - | 868164.3.1951_56.peg | -
Losartan-N2-glucuronide / Losartan-M7 beta-glucuronidase | H2O + Losartan-N2-glucuronide / Losartan-M7 -> D-glucuronate + H+ + Losartan | cytosol | - | 868164.3.1951_56.peg | -
Midazolam-glucuronide beta-glucuronidase | H2O + Midazolam-Glucuronide -> D-glucuronate + H+ + Midazolam | cytosol | - | 868164.3.1951_56.peg | -
Midazolam Glucuronide beta-glucuronidase | H2O + Midazolam Glucuronide -> D-glucuronate + Midazolam | cytosol | - | 868164.3.1951_56.peg | -
Misonidazole Glucuronide beta-glucuronidase | H2O + Misonidazole Glucuronide -> D-glucuronate + Misonidazole | cytosol | - | 868164.3.1951_56.peg | -
Morphine 3-Glucuronide beta-glucuronidase | H2O + Morphine 3-Glucuronide -> D-glucuronate + H+ + Morphine | cytosol | - | 868164.3.1951_56.peg | -
Morphine 6-Glucuronide beta-glucuronidase | H2O + Morphine 6-Glucuronide -> D-glucuronate + H+ + Morphine | cytosol | - | 868164.3.1951_56.peg | -
Metronidazole Beta-D-Glucuronide beta-glucuronidase | H2O + Metronidazole Beta-D-Glucuronide -> D-glucuronate + Metronidazole | cytosol | - | 868164.3.1951_56.peg | -
Nisoldipine (M5) Glucuronide beta-glucuronidase | H2O + Nisoldipine (M5) Glucuronide -> D-glucuronate + H+ + Nisoldipine (M5) | cytosol | - | 868164.3.1951_56.peg | -
Norverapamil Glucuronide beta-glucuronidase | H2O + H+ + Norverapamil Glucuronide -> D-glucuronate + Norverapamil | cytosol | - | 868164.3.1951_56.peg | -
beta-glucuronidase reaction product export Norverapamil, periplasmatic | Norverapamil [cytosol] -> Norverapamil [periplasm] | several | - | - | -
Nitrazepam Microbiota nitroreduction, periplasmatic | 3 H+ [periplasm] + 3 NADPH [cytosol] + Nitrazepam, Benzalin, Neozepam [periplasm] <-> 7-Amino Nitrozepam [periplasm] + 2 H2O [periplasm] + 3 NADP+ [cytosol] | several | - | - | -
N-Hydroxylated Phenacetin Glucuronide beta-glucuronidase | N-Hydroxylated Phenacetin Glucuronide + H2O -> N-Hydroxylated Phenacetin + D-glucuronate | cytosol | - | 868164.3.1951_56.peg | -
O-Desmethylepigalantamine Glucuronide beta-glucuronidase | H2O + O-Desmethylepigalantamine Glucuronide -> D-glucuronate + O-Desmethylepigalantamine | cytosol | - | 868164.3.1951_56.peg | -
O-Desmethylgalantamine Glucuronide beta-glucuronidase | H2O + O-Desmethylgalantamine Glucuronide -> D-glucuronate + O-Desmethylgalantamine | cytosol | - | 868164.3.1951_56.peg | -
Etravarine Monohydroxylated Glucuronide (M7) beta-glucuronidase | H2O + Etravarine Monohydroxylated Glucuronide (M7) -> D-glucuronate + H+ + Etravarine Monohydroxylated (M1, M2, M3) | cytosol | - | 868164.3.1951_56.peg | -
Phenobarbital O-Glucuronide beta-glucuronidase | H2O + Phenobarbital O-Glucuronide -> D-glucuronate + P-Hydroxyphenobarbital | cytosol | - | 868164.3.1951_56.peg | -
3-(3-Hydroxyphenyl)Propionate Glucuronide beta-glucuronidase | H2O + 3-(3-Hydroxyphenyl)Propionate Glucuronide -> D-glucuronate + p-hydroxyphenylpropionic acid | cytosol | - | 868164.3.1951_56.peg | -
Phenacetin Glucuronide beta-glucuronidase | H2O + Phenacetin Glucuronide -> N-Hydroxylated Phenacetin + D-glucuronate | cytosol | - | 868164.3.1951_56.peg | -
Probenecid Acyl Beta-D-Glucuronide beta-glucuronidase | H2O + Probenecid Acyl Beta-D-Glucuronide -> D-glucuronate + H+ + Probenecid | cytosol | - | 868164.3.1951_56.peg | -
Prontosil Glucuronide beta-glucuronidase | H2O + Prontosil Glucuronide -> D-glucuronate + Prontosil | cytosol | - | 868164.3.1951_56.peg | -
Propranolol Glucuronide beta-glucuronidase | H2O + Propranolol Glucuronide -> D-glucuronate + Propranolol | cytosol | - | 868164.3.1951_56.peg | -
Paroxetine Mii Glucuronide beta-glucuronidase | H2O + Paroxetine Mii Glucuronide -> D-glucuronate + H+ + Paroxetine Mii | cytosol | - | 868164.3.1951_56.peg | -
Paroxetine Mi Glucuronide beta-glucuronidase | H2O + Paroxetine Mi Glucuronide -> D-glucuronate + H+ + Paroxetine Mi | cytosol | - | 868164.3.1951_56.peg | -
pitavastatin-glucuronide beta-glucuronidase | 2 H2O + pitavastatin-glucuronide -> 2 D-glucuronate + 2 H+ + pitavastatin | cytosol | - | 868164.3.1951_56.peg | -
pravastatin glucuronide beta-glucuronidase | H2O + pravastatin glucuronide -> D-glucuronate + pravastatin | cytosol | - | 868164.3.1951_56.peg | -
Lactam N-Glucuronide Of R406 beta-glucuronidase | H2O + Lactam N-Glucuronide Of R406 -> D-glucuronate + H+ + R406 | cytosol | - | 868164.3.1951_56.peg | -
Glucuronide R529 beta-glucuronidase | H2O + Glucuronide R529 -> D-glucuronate + H+ + R529 | cytosol | - | 868164.3.1951_56.peg | -
Regorafenib-glucuronide beta-glucuronidase | H2O + regorafenib-N-ß-glucuronide -> D-glucuronate + H+ + Regorafenib | cytosol | - | 868164.3.1951_56.peg | -
Repaglinide Acyl-Beta-D-Glucuronide beta-glucuronidase | H2O + Repaglinide Acyl-Beta-D-Glucuronide -> D-glucuronate + H+ + Repaglinide | cytosol | - | 868164.3.1951_56.peg | -
SKF 104557 Carbamyl Glucuronide beta-glucuronidase | H2O + SKF 104557 Carbamyl Glucuronide -> CO2 + D-glucuronate + H+ + SKF 104557 (N-Despropyl Ropinirole) | cytosol | - | 868164.3.1951_56.peg | -
SKF 96990 Glucuronide beta-glucuronidase | H2O + SKF 96990 Glucuronide -> D-glucuronate + SKF 96990 | cytosol | - | 868164.3.1951_56.peg | -
SKF 89124 Glucuronide beta-glucuronidase | H2O + SKF 89124 Glucuronide -> D-glucuronate + Hydroxy Ropinirole | cytosol | - | 868164.3.1951_56.peg | -
rosuvastatin-glucuronide beta-glucuronidase | 2 H2O + rosuvastatin-glucuronide -> 2 D-glucuronate + 2 H+ + rosuvastatin | cytosol | - | 868164.3.1951_56.peg | -
R-6-Hydroxywarfarin Glucuronate beta-glucuronidase | R-6-Hydroxywarfarin Glucuronate + H2O -> R-6-Hydroxywarfarin + D-glucuronate + 2 H+ | cytosol | - | 868164.3.1951_56.peg | -
R-7-Hydroxy Warfarin Glucuronate beta-glucuronidase | R-7-Hydroxy Warfarin Glucuronate + H2O -> R-7-Hydroxywarfarin + D-glucuronate + 2 H+ | cytosol | - | 868164.3.1951_56.peg | -
R-8-Hydroxywarfarin Glucuronate beta-glucuronidase | R-8-Hydroxywarfarin Glucuronate + H2O -> R-8-Hydroxywarfarin + D-glucuronate + 2 H+ | cytosol | - | 868164.3.1951_56.peg | -
SCH 488128 beta-glucuronidase | H2O + SCH 488128 -> Ezetimibe + D-glucuronate | cytosol | - | 868164.3.1951_56.peg | -
SCH 57871 Glucuronide beta-glucuronidase | H2O + SCH 57871 Glucuronide -> D-glucuronate + SCH 57871 | cytosol | - | 868164.3.1951_56.peg | -
Selenate reductase (2-demethylmenaquinone), periplasmatic | 2-Demethylmenaquinol 8 [cytosol] + selenate [periplasm] -> 2-Demethylmenaquinone 8 [cytosol] + H2O [periplasm] + selenite [periplasm] | several | - | - | -
Selenate reductase (Menaquinol), periplasmatic | Menaquinol 8 [cytosol] + selenate [periplasm] -> H2O [periplasm] + Menaquinone 8 [cytosol] + selenite [periplasm] | several | - | - | -
Nw 1689 Acyl Glucuronide beta-glucuronidase | H2O + Nw 1689 Acyl Glucuronide -> D-glucuronate + H+ + Nw 1689 (N-Dealkylated Safinamide) | cytosol | - | 868164.3.1951_56.peg | -
Sulfathiazole Glucuronide beta-glucuronidase | H2O + Sulfathiazole Glucuronide -> D-glucuronate + Sulfathiazole | cytosol | - | 868164.3.1951_56.peg | -
simvastatin-acyl-glucuronide beta-glucuronidase | H2O + simvastatin-acyl-glucuronide -> D-glucuronate + H+ + simvastatin dihydroxy acid form | cytosol | - | 868164.3.1951_56.peg | -
2-Sulfamoylacetylphenol Glucuronide beta-glucuronidase | H2O + 2-Sulfamoylacetylphenol Glucuronide -> D-glucuronate + H+ + 2-Sulfamoylacetylphenol | cytosol | - | 868164.3.1951_56.peg | -
SN38 glucuronide beta-glucuronidase | H2O + SN38 glucuronide -> D-glucuronate + H+ + SN-38 | cytosol | - | 868164.3.1951_56.peg | -
Sulfinpyrazone Glucuronide beta-glucuronidase | H2O + Sulfinpyrazone Glucuronide -> D-glucuronate + Sulfinpyrazone | cytosol | - | 868164.3.1951_56.peg | -
Sulfinpyrazone Sulfone Glucuronide beta-glucuronidase | H2O + Sulfinpyrazone Sulfone Glucuronide -> D-glucuronate + Sulfinpyrazone Sulfone | cytosol | - | 868164.3.1951_56.peg | -
Sitagliptin M3 (Ether Glucuronide Conjugate Of A Hydroxylated Derivative) beta-glucuronidase | H2O + Sitagliptin M3 (Ether Glucuronide Conjugate Of A Hydroxylated Derivative) -> D-glucuronate + Sitagliptin | cytosol | - | 868164.3.1951_56.peg | -
Sitagliptin M4 (N-Carbomyl Glucuronide Conjugate) beta-glucuronidase | H2O + H+ + Sitagliptin M4 (N-Carbomyl Glucuronide Conjugate) -> CO2 + D-glucuronate + Sitagliptin | cytosol | - | 868164.3.1951_56.peg | -
S-4-Hydroxywarfarin Glucuronate beta-glucuronidase | S-4-Hydroxywarfarin Glucuronate + H2O -> S-4-Hydroxywarfarin + D-glucuronate + 2 H+ | cytosol | - | 868164.3.1951_56.peg | -
S-6-Hydroxywarfarin Glucuronate beta-glucuronidase | S-6-Hydroxywarfarin Glucuronate + H2O -> S-6-Hydroxywarfarin + D-glucuronate + 2 H+ | cytosol | - | 868164.3.1951_56.peg | -
N-(2-Methyl-3-Chlorophenyl)-Anthranilic Acid beta-glucuronidase | H2O + N-(2-Methyl-3-Chlorophenyl)-Anthranilic Acid -> D-glucuronate + H+ + Tolfenamic Acid | cytosol | - | 868164.3.1951_56.peg | -
Troglitazone Glucuronide beta-glucuronidase | H2O + Troglitazone Glucuronide -> D-glucuronate + Troglitazone | cytosol | - | 868164.3.1951_56.peg | -
NAD(P) transhydrogenase, periplasmatic | 2 H+ [periplasm] + NADH [cytosol] + NADP+ [cytosol] -> 2 H+ [cytosol] + NAD+ [cytosol] + NADPH [cytosol] | several | 1.6.1.1 | - | -
N-(2-Hydroxymethyl-3-Chlorophenyl)-Anthranilic Acid beta-glucuronidase | H2O + N-(2-Hydroxymethyl-3-Chlorophenyl)-Anthranilic Acid -> D-glucuronate + H+ + Tolfenamic Acid 2 | cytosol | - | 868164.3.1951_56.peg | -
N-(2-Hydroxymethyl-3-Chloro-4-Hydroxyphenyl)-Anthranilic Acid beta-glucuronidase | H2O + N-(2-Hydroxymethyl-3-Chloro-4-Hydroxyphenyl)-Anthranilic Acid -> D-glucuronate + H+ + Tolfenamic Acid 2A | cytosol | - | 868164.3.1951_56.peg | -
N-(2-Formyl-3-Chlorophenyl) Anthranilic Acid beta-glucuronidase | H2O + N-(2-Formyl-3-Chlorophenyl) Anthranilic Acid -> D-glucuronate + H+ + Tolfenamic Acid 3 | cytosol | - | 868164.3.1951_56.peg | -
Tolfenamic Acid M4A beta-glucuronidase | H2O + Tolfenamic Acid M4A -> D-glucuronate + H+ + Tolfenamic Acid 1A | cytosol | - | 868164.3.1951_56.peg | -
N-(2-Methyl-3- Chloro-4-Hydroxyphenyl)-Anthranilic Acid beta-glucuronidase | H2O + N-(2-Methyl-3- Chloro-4-Hydroxyphenyl)-Anthranilic Acid -> D-glucuronate + H+ + Tolfenamic Acid 1A | cytosol | - | 868164.3.1951_56.peg | -
Tolfenamic Acid M5A beta-glucuronidase | H2O + Tolfenamic Acid M5A -> D-glucuronate + Tolfenamic Acid 1B | cytosol | - | 868164.3.1951_56.peg | -
Tolfenamic Acid M5B beta-glucuronidase | H2O + Tolfenamic Acid M5B -> D-glucuronate + N-(2-Methyl-3-Chloro-5-Hydroxyphenyl)-Anthranilic Acid | cytosol | - | 868164.3.1951_56.peg | -
N-(2-Methyl-3-Chloro-5-Hydroxyphenyl)-Anthranilic Acid beta-glucuronidase | H2O + N-(2-Methyl-3-Chloro-5-Hydroxyphenyl)-Anthranilic Acid -> D-glucuronate + H+ + Tolfenamic Acid 1B | cytosol | - | 868164.3.1951_56.peg | -
N-(2-Carboxy-3-Chlorophenyl)-Anthranilic Acid beta-glucuronidase | H2O + N-(2-Carboxy-3-Chlorophenyl)-Anthranilic Acid -> D-glucuronate + H+ + Tolfenamic Acid 4 | cytosol | - | 868164.3.1951_56.peg | -
N-(2-Methyl-3-Chloro-4-Metoxyphenyl)-Anthranilic Acid beta-glucuronidase | H2O + N-(2-Methyl-3-Chloro-4-Metoxyphenyl)-Anthranilic Acid -> D-glucuronate + H+ + Tolfenamic Acid 1X | cytosol | - | 868164.3.1951_56.peg | -
Telmisartan Glucuronide beta-glucuronidase | H2O + Telmisartan Glucuronide -> D-glucuronate + H+ + Telmisartan | cytosol | - | 868164.3.1951_56.peg | -
Tolcapone N-Acetyl Amino Glucuronide beta-glucuronidase | H2O + Tolcapone N-Acetyl Amino Glucuronide -> D-glucuronate + Tolcapone N-Acetyl Amino Metabolite | cytosol | - | 868164.3.1951_56.peg | -
Tolcapone Amine Glucuronide beta-glucuronidase | H2O + Tolcapone Amine Glucuronide -> D-glucuronate + Tolcapone Amine Derivative | cytosol | - | 868164.3.1951_56.peg | -
Tolcapone 3-Beta-D-Glucuronide beta-glucuronidase | H2O + Tolcapone 3-Beta-D-Glucuronide -> D-glucuronate + Tolcapone | cytosol | - | 868164.3.1951_56.peg | -
Tempol 1-O-Glucuronide And 4-O-Glucoside beta-glucuronidase | H2O + Tempol 1-O-Glucuronide And 4-O-Glucoside -> D-glucuronate + H+ + Tempol 4-O-Glucoside | cytosol | - | 868164.3.1951_56.peg | -
Tempol 4-O-Glucuronide beta-glucuronidase | H2O + Tempol 4-O-Glucuronide -> D-glucuronate + H+ + Tempol Hydroxylamine | cytosol | - | 868164.3.1951_56.peg | -
thiomethyl-sulphoxide-acetaminophen-glucuronide beta-glucuronidase | H2O + thiomethyl-sulphoxide-acetaminophen-glucuronide -> D-glucuronate + thiomethyl-sulphoxide-conjugate-acetaminophen | cytosol | - | 868164.3.1951_56.peg | -
Eltrombopag M3 (Glucuronide Conjugate) beta-glucuronidase | 2 S-Adenosyl-L-homocysteine + Eltrombopag M3 (Glucuronide Conjugate) + 4 H+ + 2 NADH -> 2 S-Adenosyl-L-methionine + D-glucuronate + 2 NAD+ + Sb-611855 (Intermediate Of M3) | cytosol | - | 868164.3.1951_56.peg | -
glucuronide-conjugate of 3-methoxy-acetaminophen beta-glucuronidase | S-Adenosyl-L-methionine + glucuronide-conjugate of 3-methoxy-acetaminophen + H2O -> 3-methoxy-acetaminophen + S-Adenosyl-L-homocysteine + D-glucuronate + H+ | cytosol | - | 868164.3.1951_56.peg | -